Escherichia_coli_str_K_12_substr_MG1655.mat&Lactobacillus_plantarum_JDM1.mat (Aruldoss-Immanuel/Community_model): genome-scale metabolic model of Escherichia coli
File Escherichia_coli_str_K_12_substr_MG1655&Lactobacillus_plantarum_JDM1.mat in the GitHub repository Aruldoss-Immanuel/Community_model.
Escherichia_coli_str_K_12_substr_MG1655&Lactobacillus_plantarum_JDM1.mat

The model has 4055 reactions, 3183 metabolites and 2009 genes. Metabolites by compartment: c org1 1144, c org2 899, community 507, e org1 481, e org2 152.

Subsystems (reactions, genes):
- Exchange/demand reaction: 1175, 215
- Transport, extracellular: 413, 408
- Glycerophospholipid metabolism: 389, 52
- Fatty acid synthesis: 246, 21
- Mucin O-glycan degradation: 229, 4
- Nucleotide interconversion: 142, 79
- Cell wall biosynthesis: 100, 57
- Glycolysis/gluconeogenesis: 64, 94
- Pentose phosphate pathway: 51, 52
- Pyrimidine synthesis: 50, 35
- Arginine and proline metabolism: 49, 50
- Folate metabolism: 48, 34
- Methionine and cysteine metabolism: 41, 41
- Starch and sucrose metabolism: 41, 35
- Glycine, serine, alanine, and threonine metabolism: 40, 43
- Reactions with no subsystem: 39, 89
- Pyruvate metabolism: 38, 72
- Phenylalanine metabolism: 37, 41
- Peptide metabolism: 36, 10
- Ubiquinone and other terpenoid-quinone biosynthesis: 35, 19
- Valine, leucine, and isoleucine metabolism: 34, 27
- Citric acid cycle: 33, 39
- Aminosugar metabolism: 29, 33
- Lipopolysaccharide biosynthesis: 29, 29
- NAD metabolism: 29, 22
- Fructose and mannose metabolism: 28, 29
- Terpenoid backbone biosynthesis: 26, 18
- Purine synthesis: 25, 25
- Vitamin B2 metabolism: 25, 25
- Purine catabolism: 23, 26
- Vitamin B12 metabolism: 23, 7
- Histidine metabolism: 23, 19
- Glyoxylate and dicarboxylate metabolism: 23, 29
- Pentose and glucuronate interconversions: 22, 27
- Lysine metabolism: 22, 17
- Biotin metabolism: 21, 19
- Vitamin B6 metabolism: 21, 19
- Tryptophan metabolism: 21, 20
- Thiamine metabolism: 20, 18
- CoA synthesis: 19, 18
- Alanine and aspartate metabolism: 19, 36
- Galactose metabolism: 18, 21
- Glutamate metabolism: 16, 17
- Pyrimidine catabolism: 16, 11
- Heme synthesis: 15, 9
- Butanoate metabolism: 14, 12
- Fatty acid oxidation: 14, 13
- Urea cycle: 14, 13
- Nitrogen metabolism: 13, 30
- Glutathione metabolism: 12, 18
- Propanoate metabolism: 12, 20
- Plant polysaccharide degradation: 12, 6
- Sulfur metabolism: 11, 18
- Tyrosine metabolism: 10, 6
- Nucleotide salvage pathway: 8, 10
- Cholesterol metabolism: 8, 6
- Ascorbate and aldarate metabolism: 7, 6
- Bile acid metabolism: 7, 2
- Unassigned: 7, 6
- Others: 6, 5
- Squalene and cholesterol synthesis: 6, 6
- Inositol phosphate metabolism: 6, 2
- ROS detoxification: 5, 10
- Oxidative phosphorylation: 4, 6
- Tetrahydrobiopterin metabolism: 4, 3
- Nucleotide sugar metabolism: 4, 9
- tRNA Charging: 4, 3
- Benzoate degradation: 3, 3
- Miscellaneous: 3, 2
- Biosynthesis of siderophore group nonribosomal peptides: 3, 3
- O-Glycan degradation: 3, 4
- Aminobenzoate degradation: 2, 2
- beta-Alanine metabolism: 2, 2
- Lipoate metabolism: 2, 5
- Tropane, piperidine and pyridine alkaloid biosynthesis: 1, 0
- Methane metabolism: 1, 0
- Selenoamino acid metabolism: 1, 1
- Naphthalene degradation: 1, 3
- Phosphonate and phosphinate metabolism: 1, 1
- Aminophosphonate metabolism: 1, 1

Biomass reaction biomass525: 0.0078094 acyl carrier protein + 0.092476 Peptidoglycan polymer (n subunits) + 0.50006 L-alanine + 0.0078094 S-Adenosyl-L-methionine + 0.28827 L-argininium(1+) + 0.23468 L-asparagine + 0.23468 L-aspartate(1-) + 40.1701 ATP + 0.0078094 calcium(2+) + 0.0078094 Chloride + 0.0078094 Coenzyme A + 0.0078094 Co2+ + 0.12988 CTP + 0.0078094 Cu2+ + 0.08898 L-cysteine + 0.011747 dATP + 0.011747 dCTP + 0.011747 dGTP + DNA replication + 0.011747 dTTP + 0.0078094 Flavin adenine dinucleotide oxidized + 0.0078094 Fe2+ + 0.0078094 Fe3+ + 0.25601 L-glutamine + 0.25601 L-glutamate(1-) + 0.5958 Glycine + 0.2091 GTP + 34.7965 Water + 0.092623 L-histidine + 0.28255 L-isoleucine + 0.0078094 potassium + 0.43866 L-leucine + 0.33355 L-lysinium(1+) + 0.14934 L-methionine + 0.0078094 magnesium + 0.0078094 Mn2+ + 0.0078094 Nicotinamide adenine dinucleotide + 0.0078094 Nicotinamide adenine dinucleotide phosphate + 0.18056 L-phenylalanine + 0.21543 L-proline + Protein biosynthesis + 0.0078094 Pyridoxal 5-phosphate + 0.0078094 Riboflavin + RNA transcription + 0.2097 L-serine + 0.0078094 sulfate + 0.24665 L-threonine + 0.055157 L-tryptophan + 0.13425 L-tyrosine + 0.092476 Undecaprenyl diphosphate + 0.14027 UTP + 0.4116 L-valine + 0.0078094 Zinc => 0.092476 Peptidoglycan polymer (n-1 subunits) + 40 ADP + 0.0078094 apoprotein + Produced biomass + 40 proton + 39.9922 hydrogenphosphate + 0.6024 Diphosphate

Biomass reaction biomass205: 0.0079397 10-Formyltetrahydrofolate + 0.0079397 2-Demethylmenaquinone 8 + 0.0079397 5-Methyltetrahydrofolate + 0.0079397 acyl carrier protein + 0.0018061 Peptidoglycan polymer (n subunits) + 0.0079397 Adenosylcobalamin + 0.0018061 Anteisoheptadecanoyllipoteichoic acid (n=24), linked, unsubstituted + 0.0018061 Anteisoheptadecanoyllipoteichoic acid (n=24), linked, N-acetyl-D-glucosamine + 0.0018061 Anteisoheptadecanoyllipoteichoic acid (n=24), linked, D-alanine substituted + 0.0018061 Anteisoheptadecanoyllipoteichoic acid (n=24), linked, glucose substituted + 0.26756 L-alanine + 0.0079397 S-Adenosyl-L-methionine + 0.1934 L-argininium(1+) + 0.14833 L-asparagine + 0.14833 L-aspartate(1-) + 41.2914 ATP + 0.0079397 calcium(2+) + 0.0079397 Chloride + 0.0085871 cardiolipin (tetraoctadecanoyl, n-C18:0) + 0.0085871 cardiolipin (14-methyl-hexadecanoyl, anteiso-C17) + 0.0085871 cardiolipin (15-methyl-hexadecanoyl, iso-C17) + 0.0079397 Coenzyme A + 0.0079397 Co2+ + 0.026124 CTP + 0.0079397 Cu2+ + 0.056954 L-cysteine + 0.013437 dATP + 0.013437 dCTP + 0.013437 dGTP + DNA replication + 0.013437 dTTP + 0.0079397 Flavin adenine dinucleotide oxidized + 0.0079397 Fe2+ + 0.0079397 Fe3+ + 0.26101 L-glutamine + 0.26101 L-glutamate(1-) + 0.40933 Glycine + 0.0018061 glycerol teichoic acid (n=45), linked, unsubstituted + 0.0018061 glycerol teichoic acid (n=45), linked, D-ala substituted + 0.0018061 glycerol teichoic acid (n=45), linked, glucose substituted + 0.0079397 Reduced glutathione + 0.042403 GTP + 37.16 Water + 0.081948 L-histidine + 0.0018061 Isoheptadecanoyllipoteichoic acid (n=24), linked, unsubstituted + 0.0018061 Isoheptadecanoyllipoteichoic acid (n=24), linked, N-acetyl-D-glucosamine + 0.0018061 Isoheptadecanoyllipoteichoic acid (n=24), linked, D-alanine substituted + 0.0018061 Isoheptadecanoyllipoteichoic acid (n=24), linked, glucose substituted + 0.27043 L-isoleucine + 0.0079397 potassium + 0.34746 L-leucine + 0.3237 L-lysinium(1+) + 0.1135 L-methionine + 0.0079397 magnesium + 0.0079397 Mn2+ + 0.0079397 Menaquinone 8 + 0.0079397 Nicotinamide adenine dinucleotide + 0.0079397 Nicotinamide adenine dinucleotide phosphate + 0.0085871 phosphatidylethanolamine (dioctadecanoyl, n-C18:0) + 0.0085871 Phosphatidylethanolamine (14-methyl-hexadecanoyl, anteiso-C17) + 0.0085871 Phosphatidylethanolamine (15-methyl-hexadecanoyl, iso-C17) + 0.0085871 Phosphatidylglycerol (dioctadecanoyl, n-C18:0) + 0.0085871 Phosphatidylglycerol (14-methyl-hexadecanoyl, anteiso-C17) + 0.0085871 Phosphatidylglycerol (15-methyl-hexadecanoyl, iso-C17) + 0.17619 L-phenylalanine + 0.0079397 Protoheme + 0.16103 L-proline + Protein biosynthesis + 0.0079397 Putrescine + 0.0079397 Pyridoxal 5-phosphate + 0.0079397 Ubiquinone-8 + 0.0079397 Riboflavin + RNA transcription + 0.21675 L-serine + 0.0079397 Siroheme + 0.0079397 sulfate + 0.0079397 Spermidine + 0.0018061 Stearoyllipoteichoic acid (n=24), linked, unsubstituted + 0.0018061 Stearoyllipoteichoic acid (n=24), linked, N-acetyl-D-glucosamine + 0.0018061 Stearoyllipoteichoic acid (n=24), linked, D-alanine substituted + 0.0018061 Stearoyllipoteichoic acid (n=24), linked, glucose substituted + 0.0018061 minor teichoic acid (acetylgalactosamine glucose phosphate, n=30) + 0.0079397 5,6,7,8-Tetrahydrofolate + 0.0079397 Thiamine diphosphate + 0.18684 L-threonine + 0.054496 L-tryptophan + 0.11104 L-tyrosine + 0.0018061 Undecaprenyl diphosphate + 0.028225 UTP + 0.30772 L-valine + 0.0079397 Zinc => 0.0072242 Peptidoglycan polymer (n-1 subunits) + 41.257 ADP + 0.0079397 apoprotein + Produced biomass + 0.0079397 Cobinamide + 0.0079397 5,6-Dimethylbenzimidazole + 41.257 proton + 41.2491 hydrogenphosphate + 0.18489 Diphosphate